fatty acid beta-oxidation II (peroxisome) in Neisseria gonorrhoeae
Subsystem of 485.9947 (emmamglass/PATHGENN), a genome-scale metabolic model of Neisseria gonorrhoeae. It holds 3 reactions and 2 genes.
The model file names no subsystems; reactions are grouped by the subsystem or pathway that their identifiers have in BiGG, VMH, KEGG or MetaCyc, so a group may be only a fragment of its pathway.
The model names genes by KEGG entries, such as fnu:FN1424. These are probably homologs, not this organism's own genes.

1. Acyl-Coa Oxidase, EC 1.3.3.6
   Hexanoyl-CoA + O2 -> (2E)-Hexenoyl-CoA + H2O2  (cytosol)
   Genes: fnu:FN1424 or sphz:E3D81_05400

2. Acyl-Coa Oxidase, EC 1.3.3.6
   Myristoyl-CoA + O2 -> H2O2 + (2E)-Tetradecenoyl-CoA  (cytosol)
   Genes: sphz:E3D81_05400

3. Acyl-Coa Oxidase, EC 1.3.3.6
   O2 + Palmitoyl-CoA -> H2O2 + (2E)-Hexadecenoyl-CoA  (cytosol)
   Genes: sphz:E3D81_05400

Genes: fnu:FN1424, sphz:E3D81_05400